Pathway: Metabolic pathways - Vibrio sp. B1Z05 (part 2 of 3)
KEGG pathway viq01100
Organism: Vibrio sp. B1Z05 (Prokaryotes > Bacteria > other Gammaproteobacteria > Vibrio)
Derived from the reference map by orthology, which does not show that the pathway is active here.
Only part of this genome's gene assignments is listed here.

[Guanine ribonucleotide biosynthesis, IMP => GDP,GTP (module M00050, partly present)]
2. Xanthosine 5'-phosphate <=> GMP. ATP + Xanthosine 5'-phosphate + Ammonia <=> AMP + Diphosphate + GMP (R01230, EC 6.3.5.2). Catalysed by GMP synthase (glutamine-hydrolysing): guaA (QV280_09980). Alternatively: ATP + Xanthosine 5'-phosphate + L-Glutamine + H2O <=> AMP + Diphosphate + GMP + L-Glutamate (R01231, EC 6.3.5.2). Catalysed by GMP synthase (glutamine-hydrolysing): guaA.
3. GMP <=> GDP. Reaction R00332.
4. GDP <=> GTP. ATP + GDP <=> ADP + GTP (R00330, EC 2.7.4.6). Catalysed by nucleoside-diphosphate kinase: ndk.

[Pyrimidine ribonucleotide biosynthesis, UMP => UDP/UTP,CDP/CTP (module M00052, partly present)]
1. UMP <=> UDP. ATP + UMP <=> ADP + UDP (R00158, EC 2.7.4.22). Catalysed by uridylate kinase: pyrH (QV280_09425).
2. UDP <=> UTP. ATP + UDP <=> ADP + UTP (R00156, EC 2.7.4.6). Catalysed by nucleoside-diphosphate kinase: ndk.
3. UTP <=> CTP. Reaction R00571 or R00573.
4. CTP <=> CDP. ATP + CDP <=> ADP + CTP (R00570, EC 2.7.4.6). Catalysed by nucleoside-diphosphate kinase: ndk.

[C1-unit interconversion, prokaryotes (module M00140, partly present)]
1. Tetrahydrofolate <=> 5,10-Methylenetetrahydrofolate. 5,10-Methylenetetrahydrofolate + Glycine + H2O <=> Tetrahydrofolate + L-Serine (R00945, EC 2.1.2.1). Catalysed by glycine hydroxymethyltransferase: glyA (QV280_03045).
2. 5,10-Methylenetetrahydrofolate <=> 5,10-Methenyltetrahydrofolate. 5,10-Methylenetetrahydrofolate + NADP+ <=> 5,10-Methenyltetrahydrofolate + NADPH (R01220, EC 1.5.1.5). Catalysed by methylenetetrahydrofolate dehydrogenase (NADP+) / methenyltetrahydrofolate cyclohydrolase: folD (QV280_08770).
3. 5,10-Methenyltetrahydrofolate <=> 10-Formyltetrahydrofolate. 5,10-Methenyltetrahydrofolate + H2O <=> 10-Formyltetrahydrofolate + H+ (R01655, EC 3.5.4.9). Catalysed by methylenetetrahydrofolate dehydrogenase (NADP+) / methenyltetrahydrofolate cyclohydrolase: folD.
4. 10-Formyltetrahydrofolate <=> Tetrahydrofolate. Reaction R00943.

[Glycine cleavage system (module M00621, partly present)]
1. Glycine + Lipoylprotein <=> [Protein]-S8-aminomethyldihydrolipoyllysine + CO2. Reaction R03425.
2. [Protein]-S8-aminomethyldihydrolipoyllysine + Tetrahydrofolate <=> Dihydrolipoylprotein + 5,10-Methylenetetrahydrofolate + Ammonia (R04125, EC 2.1.2.10). Catalysed by glycine cleavage system T protein (aminomethyltransferase): gcvT (QV280_16595).
3. Dihydrolipoylprotein <=> Lipoylprotein. Dihydrolipoylprotein + NAD+ <=> Lipoylprotein + NADH + H+ (R03815, EC 1.8.1.4). Catalysed by dihydrolipoyl dehydrogenase: lpdA.
4. From the substrate of step 2: Glycine + Tetrahydrofolate <=> Ammonia + 5,10-Methylenetetrahydrofolate. Glycine + Tetrahydrofolate + NAD+ <=> 5,10-Methylenetetrahydrofolate + Ammonia + CO2 + NADH + H+ (R01221, EC 1.4.1.27). Catalysed by dihydrolipoyl dehydrogenase: lpdA; glycine cleavage system T protein (aminomethyltransferase): gcvT; glycine cleavage system H protein: gcvH (QV280_16605).

[Ornithine-ammonia cycle (module M00978, partly present)]
1. Ammonia <=> L-Glutamine. ATP + L-Glutamate + Ammonia <=> ADP + Orthophosphate + L-Glutamine (R00253, EC 6.3.1.2). Catalysed by glutamine synthetase: glnA (QV280_00510).
2. L-Glutamine <=> Carbamoyl phosphate. 2 ATP + L-Glutamine + HCO3- + H2O <=> 2 ADP + Orthophosphate + L-Glutamate + Carbamoyl phosphate (R00575, EC 6.3.5.5). Catalysed by carbamoyl-phosphate synthase large subunit: carB (QV280_02015); carbamoyl-phosphate synthase small subunit: carA (QV280_02010).
3. Carbamoyl phosphate <=> L-Citrulline. Carbamoyl phosphate + L-Ornithine <=> Orthophosphate + L-Citrulline (R01398, EC 2.1.3.3). Catalysed by ornithine carbamoyltransferase: argF (QV280_11140).
4. L-Citrulline <=> N-(L-Arginino)succinate. Reaction R01954.
5. N-(L-Arginino)succinate <=> L-Arginine. Reaction R01086.
6. L-Arginine <=> CO2 + Ammonia. Reaction R13308.

[UDP-Glc biosynthesis, Glc => UDP-Glc (module M00549, partly present)]
1. alpha-D-Glucose <=> alpha-D-Glucose 6-phosphate. Reaction R01786 or R02189.
2. alpha-D-Glucose 6-phosphate <=> D-Glucose 1-phosphate. D-Glucose 1-phosphate <=> alpha-D-Glucose 6-phosphate (R00959, EC 5.4.2.2). Catalysed by phosphoglucomutase: pgm (QV280_08985).
3. D-Glucose 1-phosphate <=> UDP-glucose. UTP + D-Glucose 1-phosphate <=> Diphosphate + UDP-glucose (R00289, EC 2.7.7.9). Catalysed by UTP--glucose-1-phosphate uridylyltransferase: galU (QV280_11285), galU (QV280_13825).

[GDP-DDmanHep biosynthesis, sedoheptulose-7P => GDP-DDmanHep (module M01028, partly present)]
1. Sedoheptulose 7-phosphate <=> D-glycero-alpha-D-manno-Heptose 7-phosphate (R09769, EC 5.3.1.28). Catalysed by D-sedoheptulose 7-phosphate isomerase: lpcA.
2. D-glycero-alpha-D-manno-Heptose 7-phosphate <=> D-glycero-alpha-D-manno-Heptose 1,7-bisphosphate. Reaction R09770.
3. D-glycero-alpha-D-manno-Heptose 1,7-bisphosphate <=> D-glycero-alpha-D-manno-Heptose 1-phosphate. D-glycero-alpha-D-manno-Heptose 1,7-bisphosphate + H2O <=> D-glycero-alpha-D-manno-Heptose 1-phosphate + Orthophosphate (R09771, EC 3.1.3.83). Catalysed by D-glycero-D-manno-heptose 1,7-bisphosphate phosphatase: gmhB.
4. D-glycero-alpha-D-manno-Heptose 1-phosphate <=> GDP-D-glycero-alpha-D-manno-heptose. Reaction R09772.

[Further reactions]
  Acetyl-[acyl-carrier protein] + Malonyl-[acyl-carrier protein] <=> Acetoacetyl-[acp]. Acetyl-[acyl-carrier protein] + Malonyl-[acyl-carrier protein] <=> Acetoacetyl-[acp] + CO2 + Acyl-carrier protein (R04355, EC 2.3.1.41). Catalysed by 3-oxoacyl-[acyl-carrier-protein] synthase I: fabB (QV280_08155).
  (3R)-3-Hydroxybutanoyl-[acyl-carrier protein] <=> But-2-enoyl-[acyl-carrier protein]. (3R)-3-Hydroxybutanoyl-[acyl-carrier protein] <=> But-2-enoyl-[acyl-carrier protein] + H2O (R04428, EC 4.2.1.59). Catalysed by 3-hydroxyacyl-[acyl-carrier protein] dehydratase / trans-2-decenoyl-[acyl-carrier protein] isomerase: fabA (QV280_06445).
  Butyryl-[acp] + Malonyl-[acyl-carrier protein] <=> 3-Oxohexanoyl-[acp]. Butyryl-[acp] + Malonyl-[acyl-carrier protein] <=> 3-Oxohexanoyl-[acp] + CO2 + Acyl-carrier protein (R04952, EC 2.3.1.41). Catalysed by 3-oxoacyl-[acyl-carrier-protein] synthase I: fabB.
  (3R)-3-Hydroxyhexanoyl-[acyl-carrier protein] <=> trans-Hex-2-enoyl-[acp]. (3R)-3-Hydroxyhexanoyl-[acyl-carrier protein] <=> trans-Hex-2-enoyl-[acp] + H2O (R04954, EC 4.2.1.59). Catalysed by 3-hydroxyacyl-[acyl-carrier protein] dehydratase / trans-2-decenoyl-[acyl-carrier protein] isomerase: fabA.
  Hexanoyl-[acp] + Malonyl-[acyl-carrier protein] <=> 3-Oxooctanoyl-[acp]. Hexanoyl-[acp] + Malonyl-[acyl-carrier protein] <=> 3-Oxooctanoyl-[acp] + CO2 + Acyl-carrier protein (R04957, EC 2.3.1.41). Catalysed by 3-oxoacyl-[acyl-carrier-protein] synthase I: fabB.
  (3R)-3-Hydroxyoctanoyl-[acyl-carrier protein] <=> trans-Oct-2-enoyl-[acp]. (3R)-3-Hydroxyoctanoyl-[acyl-carrier protein] <=> trans-Oct-2-enoyl-[acp] + H2O (R04537, EC 4.2.1.59). Catalysed by 3-hydroxyacyl-[acyl-carrier protein] dehydratase / trans-2-decenoyl-[acyl-carrier protein] isomerase: fabA.
  Octanoyl-[acp] + Malonyl-[acyl-carrier protein] <=> 3-Oxodecanoyl-[acp]. Octanoyl-[acp] + Malonyl-[acyl-carrier protein] <=> 3-Oxodecanoyl-[acp] + CO2 + Acyl-carrier protein (R04960, EC 2.3.1.41). Catalysed by 3-oxoacyl-[acyl-carrier-protein] synthase I: fabB.
  (3R)-3-Hydroxydecanoyl-[acyl-carrier protein] <=> trans-Dec-2-enoyl-[acp]. (3R)-3-Hydroxydecanoyl-[acyl-carrier protein] <=> trans-Dec-2-enoyl-[acp] + H2O (R04535, EC 4.2.1.59). Catalysed by 3-hydroxyacyl-[acyl-carrier protein] dehydratase / trans-2-decenoyl-[acyl-carrier protein] isomerase: fabA.
  Decanoyl-[acp] + Malonyl-[acyl-carrier protein] <=> 3-Oxododecanoyl-[acp]. Decanoyl-[acp] + Malonyl-[acyl-carrier protein] <=> 3-Oxododecanoyl-[acp] + CO2 + Acyl-carrier protein (R04963, EC 2.3.1.41). Catalysed by 3-oxoacyl-[acyl-carrier-protein] synthase I: fabB.
  (3R)-3-Hydroxydodecanoyl-[acyl-carrier protein] <=> trans-Dodec-2-enoyl-[acp]. (3R)-3-Hydroxydodecanoyl-[acyl-carrier protein] <=> trans-Dodec-2-enoyl-[acp] + H2O (R04965, EC 4.2.1.59). Catalysed by 3-hydroxyacyl-[acyl-carrier protein] dehydratase / trans-2-decenoyl-[acyl-carrier protein] isomerase: fabA.
  Dodecanoyl-[acyl-carrier protein] + Malonyl-[acyl-carrier protein] <=> 3-Oxotetradecanoyl-[acp]. Dodecanoyl-[acyl-carrier protein] + Malonyl-[acyl-carrier protein] <=> 3-Oxotetradecanoyl-[acp] + CO2 + Acyl-carrier protein (R04726, EC 2.3.1.41). Catalysed by 3-oxoacyl-[acyl-carrier-protein] synthase I: fabB.
  (3R)-3-Hydroxytetradecanoyl-[acyl-carrier protein] <=> trans-Tetradec-2-enoyl-[acp]. (3R)-3-Hydroxytetradecanoyl-[acyl-carrier protein] <=> trans-Tetradec-2-enoyl-[acp] + H2O (R04568, EC 4.2.1.59). Catalysed by 3-hydroxyacyl-[acyl-carrier protein] dehydratase / trans-2-decenoyl-[acyl-carrier protein] isomerase: fabA.
  Tetradecanoyl-[acp] + Malonyl-[acyl-carrier protein] <=> 3-Oxohexadecanoyl-[acp]. Tetradecanoyl-[acp] + Malonyl-[acyl-carrier protein] <=> 3-Oxohexadecanoyl-[acp] + CO2 + Acyl-carrier protein (R04968, EC 2.3.1.41). Catalysed by 3-oxoacyl-[acyl-carrier-protein] synthase I: fabB.
  (3R)-3-Hydroxypalmitoyl-[acyl-carrier protein] <=> trans-Hexadec-2-enoyl-[acp]. (3R)-3-Hydroxypalmitoyl-[acyl-carrier protein] <=> trans-Hexadec-2-enoyl-[acp] + H2O (R04544, EC 4.2.1.59). Catalysed by 3-hydroxyacyl-[acyl-carrier protein] dehydratase / trans-2-decenoyl-[acyl-carrier protein] isomerase: fabA.
  3-Oxopalmitoyl-CoA <=> Tetradecanoyl-CoA + Acetyl-CoA. Tetradecanoyl-CoA + Acetyl-CoA <=> CoA + 3-Oxopalmitoyl-CoA (R03991, EC 2.3.1.16). Catalysed by acetyl-CoA acyltransferase: fadA (QV280_00065), fadI (QV280_08225).
  3-Oxotetradecanoyl-CoA <=> Lauroyl-CoA + Acetyl-CoA. Lauroyl-CoA + Acetyl-CoA <=> CoA + 3-Oxotetradecanoyl-CoA (R03858, EC 2.3.1.16). Catalysed by acetyl-CoA acyltransferase: fadA, fadI.
  3-Oxododecanoyl-CoA <=> Decanoyl-CoA + Acetyl-CoA. Decanoyl-CoA + Acetyl-CoA <=> CoA + 3-Oxododecanoyl-CoA (R04742, EC 2.3.1.16). Catalysed by acetyl-CoA acyltransferase: fadA, fadI.
  3-Oxodecanoyl-CoA <=> Octanoyl-CoA + Acetyl-CoA. Octanoyl-CoA + Acetyl-CoA <=> CoA + 3-Oxodecanoyl-CoA (R03778, EC 2.3.1.16). Catalysed by acetyl-CoA acyltransferase: fadA, fadI.
  3-Oxooctanoyl-CoA <=> Hexanoyl-CoA + Acetyl-CoA. Hexanoyl-CoA + Acetyl-CoA <=> CoA + 3-Oxooctanoyl-CoA (R04747, EC 2.3.1.16). Catalysed by acetyl-CoA acyltransferase: fadA, fadI.
  3-Oxohexanoyl-CoA <=> Butanoyl-CoA + Acetyl-CoA. Acetyl-CoA + Butanoyl-CoA <=> CoA + 3-Oxohexanoyl-CoA (R01177, EC 2.3.1.16). Catalysed by acetyl-CoA acyltransferase: fadA, fadI.
  Acetoacetyl-CoA <=> Acetyl-CoA. 2 Acetyl-CoA <=> CoA + Acetoacetyl-CoA (R00238, EC 2.3.1.16). Catalysed by acetyl-CoA acyltransferase: fadA, fadI.
  Acetyl-CoA <=> Malonyl-CoA. ATP + Acetyl-CoA + HCO3- <=> ADP + Orthophosphate + Malonyl-CoA (R00742, EC 6.4.1.2). Catalysed by acetyl-CoA carboxylase, biotin carboxylase subunit: accC (QV280_11885); acetyl-CoA carboxylase carboxyl transferase subunit beta: accD (QV280_08130); acetyl-CoA carboxylase biotin carboxyl carrier protein: accB (QV280_11880).
  Malonyl-CoA + Acyl-carrier protein <=> Malonyl-[acyl-carrier protein]. Malonyl-CoA + Acyl-carrier protein <=> CoA + Malonyl-[acyl-carrier protein] (R01626, EC 2.3.1.39). Catalysed by [acyl-carrier-protein] S-malonyltransferase: fabD (QV280_08530).
  Acetaldehyde <=> Acetyl-CoA. Acetaldehyde + CoA + NAD+ <=> Acetyl-CoA + NADH + H+ (R00228, EC 1.2.1.10). Catalysed by acetaldehyde dehydrogenase / alcohol dehydrogenase: adhE (QV280_04070).
  3-Oxo-OPC8-CoA <=> OPC6-CoA. OPC6-CoA + Acetyl-CoA <=> CoA + 3-Oxo-OPC8-CoA (R07891, EC 2.3.1.16). Catalysed by acetyl-CoA acyltransferase: fadA, fadI.
  3-Oxo-OPC6-CoA <=> OPC4-CoA. OPC4-CoA + Acetyl-CoA <=> CoA + 3-Oxo-OPC6-CoA (R07895, EC 2.3.1.16). Catalysed by acetyl-CoA acyltransferase: fadA, fadI.
  3-Oxo-OPC4-CoA <=> (+)-7-Isojasmonic acid CoA. (+)-7-Isojasmonic acid CoA + Acetyl-CoA <=> CoA + 3-Oxo-OPC4-CoA (R07899, EC 2.3.1.16). Catalysed by acetyl-CoA acyltransferase: fadA, fadI.
  2-Oxoglutarate <=> L-Glutamate. L-Glutamate + NADP+ + H2O <=> 2-Oxoglutarate + Ammonia + NADPH + H+ (R00248, EC 1.4.1.13). Catalysed by glutamate synthase (NADPH) large chain: gltB (QV280_02055); glutamate synthase (NADPH) small chain: QV280_02050.
  L-Methionine <=> S-Adenosyl-L-methionine. Orthophosphate + Diphosphate + S-Adenosyl-L-methionine <=> ATP + L-Methionine + H2O (R00177, EC 2.5.1.6). Catalysed by S-adenosylmethionine synthetase: metK (QV280_10805).
  5'-Methylthioadenosine <=> 5-Methylthio-D-ribose. 5'-Methylthioadenosine + H2O <=> Adenine + 5-Methylthio-D-ribose (R01401, EC 3.2.2.9). Catalysed by adenosylhomocysteine nucleosidase: mtnN (QV280_02035).
  Pyruvate <=> (S)-2-Acetolactate. (S)-2-Acetolactate + CO2 <=> 2 Pyruvate (R00226, EC 2.2.1.6). Catalysed by acetolactate synthase I/III small subunit: ilvN.
  (S)-2-Acetolactate <=> 3-Hydroxy-3-methyl-2-oxobutanoic acid (R05071, EC 1.1.1.86). Catalysed by ketol-acid reductoisomerase: ilvC.
  3-Hydroxy-3-methyl-2-oxobutanoic acid => (R)-2,3-Dihydroxy-3-methylbutanoate. (R)-2,3-Dihydroxy-3-methylbutanoate + NADP+ <=> 3-Hydroxy-3-methyl-2-oxobutanoic acid + NADPH + H+ (R04440, EC 1.1.1.86). Catalysed by ketol-acid reductoisomerase: ilvC.
  (S)-2-Acetolactate => (R)-2,3-Dihydroxy-3-methylbutanoate. (R)-2,3-Dihydroxy-3-methylbutanoate + NADP+ <=> (S)-2-Acetolactate + NADPH + H+ (R04439, EC 1.1.1.86). Catalysed by ketol-acid reductoisomerase: ilvC.
  UDP-3-O-(3-hydroxytetradecanoyl)-N-acetylglucosamine <=> UDP-3-O-(3-hydroxytetradecanoyl)-D-glucosamine. UDP-3-O-(3-hydroxytetradecanoyl)-N-acetylglucosamine + H2O <=> UDP-3-O-(3-hydroxytetradecanoyl)-D-glucosamine + Acetate (R04587, EC 3.5.1.108). Catalysed by UDP-3-O-[3-hydroxymyristoyl] N-acetylglucosamine deacetylase: lpxC (QV280_01985).
  UDP-2,3-bis(3-hydroxytetradecanoyl)glucosamine + Lipid X <=> Lipid A disaccharide. UDP-2,3-bis(3-hydroxytetradecanoyl)glucosamine + Lipid X <=> UDP + Lipid A disaccharide (R04606, EC 2.4.1.182). Catalysed by lipid-A-disaccharide synthase: lpxB (QV280_09370).
  Lipid A disaccharide <=> 2,3,2'3'-Tetrakis(3-hydroxytetradecanoyl)-D-glucosaminyl-1,6-beta-D-glucosamine 1,4'-bisphosphate. ATP + Lipid A disaccharide <=> ADP + 2,3,2'3'-Tetrakis(3-hydroxytetradecanoyl)-D-glucosaminyl-1,6-beta-D-glucosamine 1,4'-bisphosphate (R04657, EC 2.7.1.130). Catalysed by tetraacyldisaccharide 4'-kinase: lpxK (QV280_04970).
  Lauroyl-KDO2-lipid IV(A) <=> KDO2-lipid A. Tetradecanoyl-[acp] + Lauroyl-KDO2-lipid IV(A) <=> KDO2-lipid A + Acyl-carrier protein (R05075, EC 2.3.1.243). Catalysed by lauroyl-Kdo2-lipid IVA myristoyltransferase: lpxM (QV280_00775).
  Malonyl-[acp] methyl ester <=> 3-Ketoglutaryl-[acp] methyl ester. Malonyl-[acp] methyl ester + Malonyl-[acyl-carrier protein] <=> 3-Ketoglutaryl-[acp] methyl ester + CO2 + Acyl-carrier protein (R10115, EC 2.3.1.41). Catalysed by 3-oxoacyl-[acyl-carrier-protein] synthase I: fabB.
  Glutaryl-[acp] methyl ester <=> 3-Ketopimeloyl-[acp] methyl ester. Glutaryl-[acp] methyl ester + Malonyl-[acyl-carrier protein] <=> 3-Ketopimeloyl-[acp] methyl ester + CO2 + Acyl-carrier protein (R10119, EC 2.3.1.41). Catalysed by 3-oxoacyl-[acyl-carrier-protein] synthase I: fabB.
  Pimeloyl-[acyl-carrier protein] methyl ester <=> Pimeloyl-[acyl-carrier protein]. Pimeloyl-[acyl-carrier protein] methyl ester + H2O <=> Pimeloyl-[acyl-carrier protein] + Methanol (R09725, EC 3.1.1.85). Catalysed by pimeloyl-[acyl-carrier protein] methyl ester esterase: bioH (QV280_00645).
  Uridine <=> alpha-D-Ribose 1-phosphate. Uridine + Orthophosphate <=> Uracil + alpha-D-Ribose 1-phosphate (R01876, EC 2.4.2.3). Catalysed by uridine phosphorylase: udp (QV280_04875).
  Guanosine <=> alpha-D-Ribose 1-phosphate. Guanosine + Orthophosphate <=> Guanine + alpha-D-Ribose 1-phosphate (R02147, EC 2.4.2.1). Catalysed by purine-nucleoside phosphorylase: deoD (QV280_02675).
  GTP <=> 2,5-Diamino-6-(5-phospho-D-ribosylamino)pyrimidin-4(3H)-one. GTP + 4 H2O <=> Formate + 2,5-Diamino-6-(5-phospho-D-ribosylamino)pyrimidin-4(3H)-one + 2 Orthophosphate (R00425, EC 3.5.4.25). Catalysed by 3,4-dihydroxy 2-butanone 4-phosphate synthase / GTP cyclohydrolase II: ribBA (QV280_09585).
  D-Ribulose 5-phosphate <=> L-3,4-Dihydroxybutan-2-one 4-phosphate. D-Ribulose 5-phosphate <=> L-3,4-Dihydroxybutan-2-one 4-phosphate + Formate (R07281, EC 4.1.99.12). Catalysed by 3,4-dihydroxy 2-butanone 4-phosphate synthase / GTP cyclohydrolase II: ribBA.
  5-Amino-6-(1-D-ribitylamino)uracil + L-3,4-Dihydroxybutan-2-one 4-phosphate <=> 6,7-Dimethyl-8-(D-ribityl)lumazine. 5-Amino-6-(1-D-ribitylamino)uracil + L-3,4-Dihydroxybutan-2-one 4-phosphate <=> 6,7-Dimethyl-8-(D-ribityl)lumazine + 2 H2O + Orthophosphate (R04457, EC 2.5.1.78). Catalysed by 6,7-dimethyl-8-ribityllumazine synthase: ribE (QV280_09580).
  Adenylyl-[sulfur-carrier protein] <=> Thiocarboxy-[sulfur-carrier protein]. [Enzyme]-S-sulfanylcysteine + Adenylyl-[sulfur-carrier protein] + Reduced acceptor <=> AMP + Thiocarboxy-[sulfur-carrier protein] + [Enzyme]-cysteine + Acceptor (R07461, EC 2.8.1.4). Catalysed by tRNA uracil 4-sulfurtransferase: thiI (QV280_09545).
  Thiamin monophosphate <=> Thiamin diphosphate. ATP + Thiamin monophosphate <=> ADP + Thiamin diphosphate (R00617, EC 2.7.4.16). Catalysed by thiamine-monophosphate kinase: thiL (QV280_09570).
  (2S,4S)-4-Hydroxy-2,3,4,5-tetrahydrodipicolinate <=> 2,3,4,5-Tetrahydrodipicolinate. 2,3,4,5-Tetrahydrodipicolinate + NAD+ + H2O <=> (2S,4S)-4-Hydroxy-2,3,4,5-tetrahydrodipicolinate + NADH + H+ (R04198, EC 1.17.1.8). Catalysed by 4-hydroxy-tetrahydrodipicolinate reductase: dapB (QV280_02005).
  (2S,4S)-4-Hydroxy-2,3,4,5-tetrahydrodipicolinate <=> 2,3,4,5-Tetrahydrodipicolinate. 2,3,4,5-Tetrahydrodipicolinate + NADP+ + H2O <=> (2S,4S)-4-Hydroxy-2,3,4,5-tetrahydrodipicolinate + NADPH + H+ (R04199, EC 1.17.1.8). Catalysed by 4-hydroxy-tetrahydrodipicolinate reductase: dapB.
  LL-2,6-Diaminoheptanedioate <=> meso-2,6-Diaminoheptanedioate (R02735, EC 5.1.1.7). Catalysed by diaminopimelate epimerase: dapF (QV280_00210).
  2,3,4,5-Tetrahydrodipicolinate <=> N-Succinyl-2-L-amino-6-oxoheptanedioate. Succinyl-CoA + 2,3,4,5-Tetrahydrodipicolinate + H2O <=> CoA + N-Succinyl-2-L-amino-6-oxoheptanedioate (R04365, EC 2.3.1.117). Catalysed by 2,3,4,5-tetrahydropyridine-2,6-dicarboxylate N-succinyltransferase: dapD (QV280_02795).
  3-Oxoadipyl-CoA <=> Succinyl-CoA. Succinyl-CoA + Acetyl-CoA <=> CoA + 3-Oxoadipyl-CoA (R00829, EC 2.3.1.16). Catalysed by acetyl-CoA acyltransferase: fadA, fadI.
  (Z)-But-2-ene-1,2,3-tricarboxylate <=> (2S,3R)-3-Hydroxybutane-1,2,3-tricarboxylate. (2S,3R)-3-Hydroxybutane-1,2,3-tricarboxylate <=> (Z)-But-2-ene-1,2,3-tricarboxylate + H2O (R04425, EC 4.2.1.99). Catalysed by aconitate hydratase 2 / 2-methylisocitrate dehydratase: acnB.
  2-C-Methyl-D-erythritol 2,4-cyclodiphosphate <=> 1-Hydroxy-2-methyl-2-butenyl 4-diphosphate. 2-C-Methyl-D-erythritol 2,4-cyclodiphosphate + 2 Reduced ferredoxin <=> 1-Hydroxy-2-methyl-2-butenyl 4-diphosphate + H2O + 2 Oxidized ferredoxin (R08689, EC 1.17.7.1). Catalysed by (E)-4-hydroxy-3-methylbut-2-enyl-diphosphate synthase: ispG (QV280_10020).
  2-C-Methyl-D-erythritol 2,4-cyclodiphosphate <=> 1-Hydroxy-2-methyl-2-butenyl 4-diphosphate. 1-Hydroxy-2-methyl-2-butenyl 4-diphosphate + H2O + Oxidized flavodoxin <=> 2-C-Methyl-D-erythritol 2,4-cyclodiphosphate + Reduced flavodoxin (R10859, EC 1.17.7.3). Catalysed by (E)-4-hydroxy-3-methylbut-2-enyl-diphosphate synthase: ispG.
  N-Acetyl-L-glutamate <=> N-Acetyl-L-glutamate 5-phosphate. ATP + N-Acetyl-L-glutamate <=> ADP + N-Acetyl-L-glutamate 5-phosphate (R02649, EC 2.7.2.8). Catalysed by acetylglutamate kinase: argB (QV280_00870).
  3-Methyl-2-oxobutanoic acid <=> 2-Dehydropantoate. 5,10-Methylenetetrahydrofolate + 3-Methyl-2-oxobutanoic acid + H2O <=> Tetrahydrofolate + 2-Dehydropantoate (R01226, EC 2.1.2.11). Catalysed by 3-methyl-2-oxobutanoate hydroxymethyltransferase: panB (QV280_10300).
  7,8-Dihydroneopterin 3'-triphosphate <=> 6-Carboxy-5,6,7,8-tetrahydropterin. 7,8-Dihydroneopterin 3'-triphosphate + H2O <=> 6-Carboxy-5,6,7,8-tetrahydropterin + Acetaldehyde + Triphosphate (R09959, EC 4.1.2.50). Catalysed by 6-pyruvoyltetrahydropterin/6-carboxytetrahydropterin synthase: queD (QV280_13975).
  7-Carboxy-7-carbaguanine <=> 7-Cyano-7-carbaguanine. 2 ATP + Ammonia + 7-Carboxy-7-carbaguanine <=> 2 AMP + 2 Diphosphate + 7-Cyano-7-carbaguanine (R09978, EC 6.3.4.20). Catalysed by 7-cyano-7-deazaguanine synthase: queC (QV280_13695).
  2-Dehydro-3-deoxy-D-arabino-heptonate 7-phosphate <=> 3-Dehydroquinate. 2-Dehydro-3-deoxy-D-arabino-heptonate 7-phosphate <=> 3-Dehydroquinate + Orthophosphate (R03083, EC 4.2.3.4). Catalysed by 3-dehydroquinate synthase: aroB (QV280_00925).
  Shikimate <=> Shikimate 3-phosphate. ATP + Shikimate <=> ADP + Shikimate 3-phosphate (R02412, EC 2.7.1.71). Catalysed by shikimate kinase: aroK (QV280_00920).
  Shikimate 3-phosphate <=> 5-O-(1-Carboxyvinyl)-3-phosphoshikimate. Phosphoenolpyruvate + Shikimate 3-phosphate <=> Orthophosphate + 5-O-(1-Carboxyvinyl)-3-phosphoshikimate (R03460, EC 2.5.1.19). Catalysed by 3-phosphoshikimate 1-carboxyvinyltransferase: aroA (QV280_05170).
  Acetyl phosphate <=> Acetyl-CoA. Acetyl-CoA + Orthophosphate <=> CoA + Acetyl phosphate (R00230, EC 2.3.1.8). Catalysed by phosphate acetyltransferase: pta (QV280_03505).
  Acetate <=> Acetyl-CoA. ATP + Acetate + CoA <=> AMP + Diphosphate + Acetyl-CoA (R00235, EC 6.2.1.1). Catalysed by acetyl-CoA synthetase: acs (QV280_11870).
  5,10-Methylenetetrahydrofolate <=> 5-Methyltetrahydrofolate. 5-Methyltetrahydrofolate + NAD+ <=> 5,10-Methylenetetrahydrofolate + NADH + H+ (R07168, EC 1.5.1.54). Catalysed by methylenetetrahydrofolate reductase (NADH): metF (QV280_00845).
  D-Erythrose 4-phosphate <=> 4-Phospho-D-erythronate. D-Erythrose 4-phosphate + NAD+ + H2O <=> 4-Phospho-D-erythronate + NADH + H+ (R01825, EC 1.2.1.72). Catalysed by D-erythrose 4-phosphate dehydrogenase: epd (QV280_10775).
  O-Phospho-4-hydroxy-L-threonine <=> 2-Amino-3-oxo-4-phosphonooxybutyrate. O-Phospho-4-hydroxy-L-threonine + NAD+ <=> 2-Amino-3-oxo-4-phosphonooxybutyrate + NADH + H+ (R05681, EC 1.1.1.262). Catalysed by 4-hydroxythreonine-4-phosphate dehydrogenase: pdxA (QV280_01420).
  2-Amino-3-oxo-4-phosphonooxybutyrate <=> 3-Amino-2-oxopropyl phosphate. 2-Amino-3-oxo-4-phosphonooxybutyrate <=> 3-Amino-2-oxopropyl phosphate + CO2 (R07406, EC 1.1.1.262). Catalysed by 4-hydroxythreonine-4-phosphate dehydrogenase: pdxA.
  Inosine <=> Hypoxanthine. Inosine + Orthophosphate <=> Hypoxanthine + alpha-D-Ribose 1-phosphate (R01863, EC 2.4.2.1). Catalysed by purine-nucleoside phosphorylase: deoD.
  UDP-N-acetyl-alpha-D-glucosamine <=> UDP-2-acetamido-2,6-dideoxy-beta-L-arabino-hexos-4-ulose. UDP-N-acetyl-alpha-D-glucosamine <=> UDP-2-acetamido-2,6-dideoxy-beta-L-arabino-hexos-4-ulose + H2O (R09697, EC 4.2.1.115). Catalysed by UDP-N-acetylglucosamine 4,6-dehydratase: pseB (QV280_13735).
  Carbamoyl phosphate <=> N-Carbamoyl-L-aspartate. Carbamoyl phosphate + L-Aspartate <=> Orthophosphate + N-Carbamoyl-L-aspartate (R01397, EC 2.1.3.2). Catalysed by aspartate carbamoyltransferase catalytic subunit: pyrB (QV280_11145).
  Orotate + 5-Phospho-alpha-D-ribose 1-diphosphate <=> Orotidine 5'-phosphate. Orotidine 5'-phosphate + Diphosphate <=> Orotate + 5-Phospho-alpha-D-ribose 1-diphosphate (R01870, EC 2.4.2.10). Catalysed by orotate phosphoribosyltransferase: pyrE (QV280_12020).
  Orotidine 5'-phosphate <=> UMP. Orotidine 5'-phosphate <=> UMP + CO2 (R00965, EC 4.1.1.23). Catalysed by orotidine-5'-phosphate decarboxylase: pyrF (QV280_07940).
  Dethiobiotin <=> Biotin. Dethiobiotin + Sulfur donor + 2 S-Adenosyl-L-methionine + 2 e- + 2 H+ <=> Biotin + 2 L-Methionine + 2 5'-Deoxyadenosine (R01078, EC 2.8.1.6). Catalysed by biotin synthase: bioB (QV280_07865).
  S-Adenosyl-L-homocysteine <=> S-Ribosyl-L-homocysteine. S-Adenosyl-L-homocysteine + H2O <=> S-Ribosyl-L-homocysteine + Adenine (R00194, EC 3.2.2.9). Catalysed by adenosylhomocysteine nucleosidase: mtnN.
  7,8-Dihydroneopterin 3'-triphosphate <=> 6-Pyruvoyltetrahydropterin. 7,8-Dihydroneopterin 3'-triphosphate <=> 6-Pyruvoyltetrahydropterin + Triphosphate (R04286, EC 4.2.3.12). Catalysed by 6-pyruvoyltetrahydropterin/6-carboxytetrahydropterin synthase: queD.
  dTMP <=> dTDP. ATP + dTMP <=> ADP + dTDP (R02094, EC 2.7.4.9). Catalysed by dTMP kinase: tmk (QV280_08500).
  dTDP <=> dTTP. ATP + dTDP <=> ADP + dTTP (R02093, EC 2.7.4.6). Catalysed by nucleoside-diphosphate kinase: ndk.
  (2R)-3-Sulfolactate <=> 3-Sulfopyruvate. (2R)-3-Sulfolactate + NAD+ <=> 3-Sulfopyruvate + NADH + H+ (R07136, EC 1.1.1.37). Catalysed by malate dehydrogenase: mdh.
  L-Tyrosine <=> 3-(4-Hydroxyphenyl)pyruvate. L-Tyrosine + 2-Oxoglutarate <=> 3-(4-Hydroxyphenyl)pyruvate + L-Glutamate (R00734, EC 2.6.1.9). Catalysed by histidinol-phosphate aminotransferase: hisC.
  Iminoaspartate <=> Quinolinate. Quinolinate + 2 H2O + Orthophosphate <=> Iminoaspartate + Glycerone phosphate (R04292, EC 2.5.1.72). Catalysed by quinolinate synthase: nadA (QV280_07650).
  L-Ribulose 5-phosphate <=> D-Xylulose 5-phosphate (R05850, EC 5.1.3.4). Catalysed by L-ribulose-5-phosphate 4-epimerase: QV280_09825.
  L-Arginine <=> N2-Succinyl-L-arginine. Succinyl-CoA + L-Arginine <=> CoA + N2-Succinyl-L-arginine (R00832, EC 2.3.1.109). Catalysed by arginine N-succinyltransferase: astA (QV280_00965), astA (QV280_17090).
  (8S)-3',8-Cyclo-7,8-dihydroguanosine 5'-triphosphate <=> Precursor Z. (8S)-3',8-Cyclo-7,8-dihydroguanosine 5'-triphosphate + H2O <=> Precursor Z + Diphosphate (R11372, EC 4.6.1.17). Catalysed by cyclic pyranopterin monophosphate synthase: moaC (QV280_04175).
  L-Serine <=> Pyruvate. L-Serine <=> Pyruvate + Ammonia (R00220, EC 4.3.1.19). Catalysed by threonine dehydratase: ilvA.
  1D-myo-Inositol 3-phosphate <=> myo-Inositol. 1D-myo-Inositol 3-phosphate + H2O <=> myo-Inositol + Orthophosphate (R01187, EC 3.1.3.25). Catalysed by myo-inositol-1(or 4)-monophosphatase: suhB (QV280_10095).
  3-Deoxy-D-manno-octulosonate 8-phosphate <=> 3-Deoxy-D-manno-octulosonate. 3-Deoxy-D-manno-octulosonate 8-phosphate + H2O <=> 3-Deoxy-D-manno-octulosonate + Orthophosphate (R03350, EC 3.1.3.45). Catalysed by 3-deoxy-D-manno-octulosonate 8-phosphate phosphatase (KDO 8-P phosphatase): kdsC (QV280_01745).
